Path2Models BMID000000140989: Chloroalkane and chloroalkene degradation
Organism: Salmonella bongori (strain ATCC 43975 / DSM 13772 / NCTC 12419)
3 reactions and 6 genes.
The model assigns no subsystems; reactions are grouped by the KEGG pathway of their KEGG reaction, so a group may be only a fragment of its pathway. Arrows are two-way because the pipeline did not curate directions.

reaction | equation | compartment | EC | gene rule | PMID
MNXR16035_i: R05351 | H(+) + NADH(2-) + acetyl-CoA(4-) <-> CoA + oxirane + NAD(+) | intracellular | 1.1.1.- | SBG_RS07085 [SBG_1367] or SBG_RS09680 [SBG_1875] | -
MNXR15972_i: trans-3-Chloro-2-propene-1-ol:NAD+ oxidoreductase | H(+) + NADH(2-) + trans-3-Chloroallyl aldehyde <-> 3-chloroprop-2-en-1-ol + NAD(+) | intracellular | 1.1.1.1 | adhP [SBG_1387] or SBG_RS07525 [SBG_1455] or adhE [SBG_1611] or yiaY [SBG_3264] | -
MNXR15973_i: cis-3-chloro-2-propene-1-ol:NAD+ oxidoreductase | H(+) + NADH(2-) + cis-3-Chloroallyl aldehyde <-> cis-3-chloroprop-2-en-1-ol + NAD(+) | intracellular | 1.1.1.1 | adhP [SBG_1387] or SBG_RS07525 [SBG_1455] or adhE [SBG_1611] or yiaY [SBG_3264] | -

Genes: SBG_RS07085, SBG_RS09680, adhP, SBG_RS07525, adhE, yiaY